Galactose metabolism in Streptococcus mitis NCTC 12261
Subsystem of AGORA 1.03 Streptococcus mitis NCTC 12261, a genome-scale metabolic model of Streptococcus mitis NCTC 12261. It holds 11 reactions and 16 genes.

1. 6-phospho-beta-galactosidase (6PGALSZ)
   H2O + Lactose 6-phosphate <-> 6-Phospho-D-galactose + D-glucose  (cytosol)

2. galactose-6-phosphate isomerase (GAL6PI)
   6-Phospho-D-galactose <-> D-Tagatose 6-phosphate  (cytosol)
   Genes: g.510.peg.15 or g.510.peg.544

3. 6-phospho-beta-galactosidase (6PGALSZ2i)
   H2O + Lactose 6-phosphate -> 6-Phospho-D-galactose + beta D-glucose  (cytosol)
   Genes: g.510.peg.1046

4. 2-dehydro-3-deoxy-6-phosphogalactonate aldolase (DDPGALA), EC 4.1.2.21, 4.1.2.55
   2-Dehydro-3-deoxy-D-galactonate 6-phosphate <-> Glyceraldehyde 3-phosphate + pyruvate  (cytosol)
   Genes: g.510.peg.825

5. Tagatose-bisphosphate aldolase (TGBPA), EC 4.1.2.40
   D-Tagatose 1,6-biphosphate <-> Dihydroxyacetone phosphate + Glyceraldehyde 3-phosphate  (cytosol)
   Genes: g.510.peg.806

6. b-galactosidase (LACZ), EC 3.2.1.108, 3.2.1.23
   H2O + Lactose -> D-Galactose + D-glucose  (cytosol)
   Genes: (g.510.peg.277 or g.510.peg.1739 or g.510.peg.1129 or g.510.peg.52) or (g.510.peg.1129 or g.510.peg.52 or g.510.peg.277 or g.510.peg.1739)

7. Galactokinase (GALK)
   ATP + D-Galactose -> ADP + (2R,3R,4S,5R,6R)-3,4,5-trihydroxy-6-(hydroxymethyl)oxan-2-yl phosphate + H+  (cytosol)
   Genes: g.510.peg.2051

8. Galactose-1-Phosphate Uridylyltransferase (GALT), EC 2.7.7.10, 2.7.7.64
   (2R,3R,4S,5R,6R)-3,4,5-trihydroxy-6-(hydroxymethyl)oxan-2-yl phosphate + H+ + UTP <-> Diphosphate + UDP-D-galactose(2-)  (cytosol)
   Genes: g.510.peg.2038

9. UDPglucose 4-Epimerase (UDPG4E), EC 5.1.3.2
   UDPglucose <-> UDP-D-galactose(2-)  (cytosol)
   Genes: g.510.peg.2085 or g.510.peg.1242 or g.510.peg.2139 or g.510.peg.464

10. UDPglucose-Hexose-1-Phosphate Uridylyltransferase (UGLT), EC 2.7.7.12
   (2R,3R,4S,5R,6R)-3,4,5-trihydroxy-6-(hydroxymethyl)oxan-2-yl phosphate + UDPglucose <-> D-Glucose 1-phosphate + UDP-D-galactose(2-)  (cytosol)

11. UTP-Glucose-1-Phosphate Uridylyltransferase (GALU)
   D-Glucose 1-phosphate + H+ + UTP <-> Diphosphate + UDPglucose  (cytosol)
   Genes: g.510.peg.254

Genes: g.510.peg.1046, g.510.peg.825, g.510.peg.15, g.510.peg.544, g.510.peg.2051, g.510.peg.2038, g.510.peg.254, g.510.peg.277, g.510.peg.1739, g.510.peg.1129, g.510.peg.52, g.510.peg.806, g.510.peg.2085, g.510.peg.1242, g.510.peg.2139, g.510.peg.464